Cardiolipin Biosynthesis CL(11:0/i-17:0/18:0/23:0) (SMP0262796)

Organism: Mus musculus
Category: Metabolite Pathway / Metabolic

Description
Cardiolipin (CL) is an important component of the inner mitochondrial membrane where it constitutes about 20% of the total lipid composition. It is essential for the optimal function of numerous enzymes that are involved in mitochondrial energy metabolism (Wikipedia). Cardiolipin biosynthesis occurs mainly in the mitochondria, but there also exists an alternative synthesis route for CDP-diacylglycerol that takes place in the endoplasmic reticulum. This second route may supplement this pathway. All membrane-localized enzymes are coloured dark green in the image. First, dihydroxyacetone phosphate (or glycerone phosphate) from glycolysis is used by the cytosolic enzyme glycerol-3-phosphate dehydrogenase [NAD(+)] to synthesize sn-glycerol 3-phosphate. Second, the mitochondrial outer membrane enzyme glycerol-3-phosphate acyltransferase esterifies an acyl-group to the sn-1 position of sn-glycerol 3-phosphate to form 1-acyl-sn-glycerol 3-phosphate (lysophosphatidic acid or LPA). Third, the enzyme 1-acyl-sn-glycerol-3-phosphate acyltransferase converts LPA into phosphatidic acid (PA or 1,2-diacyl-sn-glycerol 3-phosphate) by esterifying an acyl-group to the sn-2 position of the glycerol backbone. PA is then transferred to the inner mitochondrial membrane to continue cardiolipin synthesis. Fourth, magnesium-dependent phosphatidate cytidylyltransferase catalyzes the conversion of PA into CDP-diacylglycerol. Fifth, CDP-diacylglycerol--glycerol-3-phosphate 3-phosphatidyltransferase synthesizes phosphatidylglycerophosphate (PGP). Sixth, phosphatidylglycerophosphatase and protein-tyrosine phosphatase dephosphorylates PGP to form phosphatidylglycerol (PG). Last, cardiolipin synthase catalyzes the synthesis of cardiolipin by transferring a phosphatidyl group from a second CDP-diacylglycerol to PG. It requires a divalent metal cation cofactor.

References
PMID 3027100, PMID 3755721, PMID 3015943, PMID 1721057, PMID 16682971, PMID 16141072